One subsystem of agita_genomic (mishakula-group/Dechloromonas_agitata_GSM), a genome-scale metabolic model of an organism or community that the file does not name: 31 reactions and 24 genes.
The model file names no subsystems; reactions are grouped by the subsystem or pathway that their identifiers have in BiGG, VMH, KEGG or MetaCyc, so a group may be only a fragment of its pathway.

- GTP0 [agitata_c] + Oxaloacetate0 [agitata_c] + 0.01 agitata_PEPCK_re_agitata_c upper bound [fraction_reaction] -> CO20 [agitata_c] + GDP0 [agitata_c] + Phosphoenolpyruvate0 [agitata_c]. GTP:oxaloacetate carboxy-lyase (adding GTP;phosphoenolpyruvate-forming) (EC 4.1.1.32), encoded by agitata_NZ_KI912532_1_247836_249617.
- ADP0 [agitata_c] + H+0 [agitata_c] + Phosphoenolpyruvate0 [agitata_c] + 0.01 agitata_PYK_agitata_c lower bound [fraction_reaction] -> ATP0 [agitata_c] + Pyruvate0 [agitata_c]. ATP:pyruvate 2-O-phosphotransferase (EC 2.7.1.40), encoded by agitata_NZ_KI912532_1_320533_321948.
- ATP0 [agitata_c] + H2O0 [agitata_c] + Pyruvate0 [agitata_c] + 0.01 agitata_PPS_agitata_c upper bound [fraction_reaction] -> AMP0 [agitata_c] + 3 H+0 [agitata_c] + Phosphoenolpyruvate0 [agitata_c] + Phosphate0 [agitata_c]. ATP:pyruvate,water phosphotransferase (EC 2.7.9.2), encoded by agitata_NZ_KI912532_1_2823158_2820798.
- L-Lactate0 [agitata_c] + NAD0 [agitata_c] + 0.01 agitata_LDH_L_agitata_c upper bound [fraction_reaction] <-> H+0 [agitata_c] + NADH0 [agitata_c] + Pyruvate0 [agitata_c] + 0.01 agitata_LDH_L_agitata_c lower bound [fraction_reaction]. (S)-Lactate:NAD+ oxidoreductase (EC 1.1.1.27), encoded by agitata_NZ_KI912532_1_242285_241002 or agitata_NZ_KI912532_1_2825652_2827037.
- Glyceraldehyde3-phosphate0 [agitata_c] + NAD0 [agitata_c] + Phosphate0 [agitata_c] + 0.01 agitata_GAPD_agitata_c upper bound [fraction_reaction] <-> 1,3-Bisphospho-D-glycerate0 [agitata_c] + H+0 [agitata_c] + NADH0 [agitata_c] + 0.01 agitata_GAPD_agitata_c lower bound [fraction_reaction]. D-glyceraldehyde-3-phosphate:NAD+ oxidoreductase (phosphorylating) (EC 1.2.1.12), encoded by agitata_NZ_KI912532_1_317115_318125 or agitata_NZ_KI912532_1_318216_319217.
- 3-Phosphoglycerate0 [agitata_c] + ATP0 [agitata_c] + 0.01 agitata_PGK_agitata_c upper bound [fraction_reaction] <-> 1,3-Bisphospho-D-glycerate0 [agitata_c] + ADP0 [agitata_c] + 0.01 agitata_PGK_agitata_c lower bound [fraction_reaction]. ATP:3-phospho-D-glycerate 1-phosphotransferase (EC 2.7.2.3), encoded by agitata_NZ_KI912532_1_319259_320434.
- Acetate0 [agitata_c] + ATP0 [agitata_c] + CoA0 [agitata_c] + 0.01 agitata_rxn00172_agitata_c0_agitata_c upper bound [fraction_reaction] <-> Acetyl-CoA0 [agitata_c] + ADP0 [agitata_c] + Phosphate0 [agitata_c] + 0.01 agitata_rxn00172_agitata_c0_agitata_c lower bound [fraction_reaction]. Acetate:CoA ligase (ADP-forming) (EC 6.2.1.13), encoded by agitata_NZ_KI912532_1_278751_281369 or agitata_NZ_KI912532_1_2909158_2911848.
- Dihydrolipolprotein0 [agitata_c] + NAD0 [agitata_c] + 0.01 agitata_GCCc upper bound [fraction_reaction] <-> H+0 [agitata_c] + Lipoylprotein0 [agitata_c] + NADH0 [agitata_c] + 0.01 agitata_GCCc lower bound [fraction_reaction]. dihydrolipoylprotein:NAD+ oxidoreductase (EC 1.8.1.4, 1.6.4.3), encoded by agitata_NZ_KI912532_1_2245045_2246496 or agitata_NZ_KI912532_1_454622_456052.
- Enzyme N6-(dihydrolipoyl)lysine0 [agitata_c] + NAD0 [agitata_c] + 0.01 agitata_rxn15694_agitata_c0_agitata_c upper bound [fraction_reaction] <-> Enzyme N6-(lipoyl)lysine0 [agitata_c] + H+0 [agitata_c] + NADH0 [agitata_c] + 0.01 agitata_rxn15694_agitata_c0_agitata_c lower bound [fraction_reaction]. enzyme N6-(dihydrolipoyl)lysine:NAD+ oxidoreductase (EC 1.8.1.4, 1.6.4.3), encoded by agitata_NZ_KI912532_1_2245045_2246496 or agitata_NZ_KI912532_1_454622_456052.
- CoA0 [agitata_c] + NAD0 [agitata_c] + Pyruvate0 [agitata_c] + 0.01 agitata_PDH_agitata_c upper bound [fraction_reaction] -> Acetyl-CoA0 [agitata_c] + CO20 [agitata_c] + NADH0 [agitata_c]. pyruvate:NAD+ 2-oxidoreductase (CoA-acetylating) (EC 1.2.4.1), encoded by agitata_NZ_KI912532_1_1383531_1382638 or agitata_NZ_KI912532_1_2245045_2246496 or agitata_NZ_KI912532_1_453056_454255 or agitata_NZ_KI912532_1_454622_456052.
- 2-Phospho-D-glycerate0 [agitata_c] + 0.01 agitata_ENO_agitata_c upper bound [fraction_reaction] <-> H2O0 [agitata_c] + Phosphoenolpyruvate0 [agitata_c] + 0.01 agitata_ENO_agitata_c lower bound [fraction_reaction]. 2-phospho-D-glycerate hydro-lyase (phosphoenolpyruvate-forming) (EC 4.2.1.11), encoded by agitata_NZ_KI912532_1_2787620_2786340.
- Glyceraldehyde3-phosphate0 [agitata_c] + H2O0 [agitata_c] + NADP0 [agitata_c] + 0.01 agitata_rxn00779_agitata_c0_agitata_c upper bound [fraction_reaction] -> 3-Phosphoglycerate0 [agitata_c] + 2 H+0 [agitata_c] + NADPH0 [agitata_c]. D-glyceraldehyde 3-phosphate:NADP+ oxidoreductase (EC 1.2.1.9), encoded by agitata_NZ_KI912532_1_1338018_1336594.
- 2-Phospho-D-glycerate0 [agitata_c] + 0.01 agitata_PGM_agitata_c upper bound [fraction_reaction] <-> 3-Phosphoglycerate0 [agitata_c] + 0.01 agitata_PGM_agitata_c lower bound [fraction_reaction]. 2-Phospho-D-glycerate 2,3-phosphomutase (EC 5.4.2.12), encoded by agitata_NZ_KI912532_1_602523_600925.
- DPG0 [agitata_c] + H2O0 [agitata_c] + 0.01 agitata_rxn01104_agitata_c0_agitata_c upper bound [fraction_reaction] -> 3-Phosphoglycerate0 [agitata_c] + 2 H+0 [agitata_c] + Phosphate0 [agitata_c]. 2,3-bisphospho-D-glycerate 2-phosphohydrolase (EC 5.4.2.11, 3.1.3.13), no gene assigned.
- beta-D-Fructose 1,6-bisphosphate0 [agitata_c] + H2O0 [agitata_c] + 0.01 agitata_rxn15494_agitata_c0_agitata_c upper bound [fraction_reaction] -> beta-D-Fructose 6-phosphate0 [agitata_c] + Phosphate0 [agitata_c]. beta-D-Fructose 1,6-bisphosphate 1-phosphohydrolase (EC 3.1.3.11), encoded by agitata_NZ_KI912532_1_313208_314212.
- alpha-D-Glucose 6-phosphate0 [agitata_c] + 0.01 agitata_rxn15364_agitata_c0_agitata_c upper bound [fraction_reaction] <-> beta-D-Fructose 6-phosphate0 [agitata_c] + 0.01 agitata_rxn15364_agitata_c0_agitata_c lower bound [fraction_reaction]. alpha-D-Glucose 6-phosphate ketol-isomerase (EC 5.3.1.9), encoded by agitata_NZ_KI912532_1_1506005_1504437.
- ATP0 [agitata_c] + beta-D-Fructose 6-phosphate0 [agitata_c] + 0.01 agitata_rxn15493_agitata_c0_agitata_c upper bound [fraction_reaction] -> ADP0 [agitata_c] + beta-D-Fructose 1,6-bisphosphate0 [agitata_c] + H+0 [agitata_c]. ATP:D-fructose-6-phosphate 1-phosphotransferase (EC 2.7.1.11), no gene assigned.
- beta-D-Fructose 1,6-bisphosphate0 [agitata_c] + 0.01 agitata_rxn15116_agitata_c0_agitata_c upper bound [fraction_reaction] <-> Glycerone-phosphate0 [agitata_c] + Glyceraldehyde3-phosphate0 [agitata_c] + 0.01 agitata_rxn15116_agitata_c0_agitata_c lower bound [fraction_reaction]. beta-D-fructose-1,6-bisphosphate D-glyceraldehyde-3-phosphate-lyase (glycerone-phosphate-forming) (EC 4.1.2.13, 4.1.2.7), encoded by agitata_NZ_KI912532_1_322008_323066.
- Glyceraldehyde3-phosphate0 [agitata_c] + 0.01 agitata_TPI_agitata_c upper bound [fraction_reaction] <-> Glycerone-phosphate0 [agitata_c] + 0.01 agitata_TPI_agitata_c lower bound [fraction_reaction]. D-glyceraldehyde-3-phosphate aldose-ketose-isomerase (EC 5.3.1.1), encoded by agitata_NZ_KI912532_1_23876_23139.
- D-fructose-1,6-bisphosphate0 [agitata_c] + 0.01 agitata_FBA_agitata_c upper bound [fraction_reaction] <-> Glycerone-phosphate0 [agitata_c] + Glyceraldehyde3-phosphate0 [agitata_c] + 0.01 agitata_FBA_agitata_c lower bound [fraction_reaction]. D-fructose-1,6-bisphosphate D-glyceraldehyde-3-phosphate-lyase (glycerone-phosphate-forming) (EC 4.1.2.13, 4.1.2.7), encoded by agitata_NZ_KI912532_1_322008_323066.
- ATP0 [agitata_c] + D-Glucose0 [agitata_c] + 0.01 agitata_HEX1_agitata_c upper bound [fraction_reaction] -> ADP0 [agitata_c] + D-glucose-6-phosphate0 [agitata_c] + H+0 [agitata_c]. ATP:D-glucose 6-phosphotransferase (EC 2.7.1.1, 2.7.1.2), encoded by agitata_NZ_KI912532_1_1518176_1517277.
- D-glucose-6-phosphate0 [agitata_c] + 0.01 agitata_rxn01977_agitata_c0_agitata_c upper bound [fraction_reaction] <-> beta-D-Glucose 6-phosphate0 [agitata_c] + 0.01 agitata_rxn01977_agitata_c0_agitata_c lower bound [fraction_reaction]. alpha-D-Glucose 6-phosphate ketol-isomerase (EC 5.3.1.9), encoded by agitata_NZ_KI912532_1_1506005_1504437.
- beta-D-Glucose 6-phosphate0 [agitata_c] + 0.01 agitata_rxn02380_agitata_c0_agitata_c upper bound [fraction_reaction] <-> D-fructose-6-phosphate0 [agitata_c] + 0.01 agitata_rxn02380_agitata_c0_agitata_c lower bound [fraction_reaction]. beta-D-Glucose 6-phosphate ketol-isomerase (EC 5.3.1.9), encoded by agitata_NZ_KI912532_1_1506005_1504437.
- ATP0 [agitata_c] + Glucose-1-phosphate0 [agitata_c] + 0.01 agitata_GLGC_agitata_c upper bound [fraction_reaction] <-> ADPglucose0 [agitata_c] + PPi0 [agitata_c] + 0.01 agitata_GLGC_agitata_c lower bound [fraction_reaction]. ATP:alpha-D-glucose-1-phosphate adenylyltransferase (EC 2.7.7.27), encoded by agitata_NZ_KI912532_1_1513454_1512243.
- ATP0 [agitata_c] + beta-D-Glucose0 [agitata_c] + 0.01 agitata_rxn01169_agitata_c0_agitata_c upper bound [fraction_reaction] -> ADP0 [agitata_c] + beta-D-Glucose 6-phosphate0 [agitata_c] + H+0 [agitata_c]. ATP:beta-D-glucose 6-phosphotransferase (EC 2.7.1.1, 2.7.1.2), encoded by agitata_NZ_KI912532_1_1518176_1517277.
- alpha-D-Glucose0 [agitata_c] + ATP0 [agitata_c] + 0.01 agitata_rxn15249_agitata_c0_agitata_c upper bound [fraction_reaction] -> ADP0 [agitata_c] + alpha-D-Glucose 6-phosphate0 [agitata_c] + H+0 [agitata_c]. ATP:alpha-D-glucose 6-phosphotransferase (EC 2.7.1.1, 2.7.1.2), encoded by agitata_NZ_KI912532_1_1518176_1517277.
- D-Glucose0 [agitata_c] + ITP0 [agitata_c] + 0.01 agitata_r0354_agitata_c upper bound [fraction_reaction] -> D-glucose-6-phosphate0 [agitata_c] + H+0 [agitata_c] + IDP0 [agitata_c]. ITP:D-glucose 6-phosphotransferase (EC 2.7.1.1, 2.7.1.2), encoded by agitata_NZ_KI912532_1_1518176_1517277.
- ITP0 [agitata_c] + Oxaloacetate0 [agitata_c] + 0.01 agitata_rxn00519_agitata_c0_agitata_c upper bound [fraction_reaction] -> CO20 [agitata_c] + IDP0 [agitata_c] + Phosphoenolpyruvate0 [agitata_c]. ITP:oxaloacetate carboxy-lyase (adding ITP; phosphoenolpyruvate-forming) (EC 4.1.1.32), encoded by agitata_NZ_KI912532_1_247836_249617.
- Ethanol0 + NADP0 -> Acetaldehyde0 + H+0 + NADPH0 in the agitata_c. Ethanol:NADP+ oxidoreductase (EC 1.1.1.2), encoded by agitata_NZ_KI912532_1_2258826_2259962. Closed in the default model.
- dATP0 [agitata_c] + D-Glucose0 [agitata_c] + 0.01 agitata_r0355_agitata_c upper bound [fraction_reaction] -> dADP0 [agitata_c] + D-glucose-6-phosphate0 [agitata_c] + H+0 [agitata_c]. dATP:D-glucose 6-phosphotransferase (EC 2.7.1.1, 2.7.1.2), encoded by agitata_NZ_KI912532_1_1518176_1517277.
- 2-Hydroxyethyl-ThPP0 [agitata_c] + Lipoamide0 [agitata_c] + 0.01 agitata_rxn02342_agitata_c0_agitata_c upper bound [fraction_reaction] <-> S-Acetyldihydrolipoamide0 [agitata_c] + TPP0 [agitata_c] + 0.01 agitata_rxn02342_agitata_c0_agitata_c lower bound [fraction_reaction]. R03270 (EC 1.2.4.1), encoded by agitata_NZ_KI912532_1_1383531_1382638.

Subsystem: Glycolysis / Gluconeogenesis